One subsystem of 272947.5 (emmamglass/PATHGENN), a genome-scale metabolic model of Rickettsia prowazekii str. Madrid E: 3 reactions and 4 genes.
The model file names no subsystems; reactions are grouped by the subsystem or pathway that their identifiers have in BiGG, VMH, KEGG or MetaCyc, so a group may be only a fragment of its pathway.
Gene identifiers with a prefix, such as rpr:RP541, appear to be sequence matches in KEGG and can belong to other species.

reaction | equation | compartment | EC | gene rule | PMID
4-Hydroxybenzoate Carboxy-Lyase (Phenol-Forming) | 4-Hydroxybenzoate + H+ -> Phenol + CO2 | cytosol | 4.1.1.61 | rpr:RP541 | -
Acylamide aminohydrolase | Benzamide + H2O -> Benzoate + NH3 | cytosol | 3.5.1.4 | lagg:B0E33_10030 or vei:Veis_0353 | -
4-Nitrophenylphosphatase | 4-Nitrophenyl phosphate + H2O <-> PNP + Phosphate | cytosol | 3.1.3.1, 3.1.3.2, 3.1.3.41 | roc:HF520_08760 | -

Subsystem: Aminobenzoate degradation